Thiamine metabolism in Latilactobacillus curvatus
Subsystem of Latilactobacillus_curvatus_ELA214002__testmultiplegenomes.RAST.fbamodel (TheMEMOLab/SalmonMicrobialGenomeAtlas_SMGA), a genome-scale metabolic model of Latilactobacillus curvatus. It holds 6 reactions and 6 genes.
The model file names no subsystems; reactions are grouped by the subsystem or pathway that their identifiers have in BiGG, VMH, KEGG or MetaCyc, so a group may be only a fragment of its pathway.

1. ATP:4-amino-5-hydroxymethyl-2-methylpyrimidine 5-phosphotransferase (rxn02484_c0), EC 2.7.1.49
   ATP + Toxopyrimidine => ADP + H+ + 4-Amino-5-phosphomethyl-2-methylpyrimidine  (cytosol_0)
   Genes: (Latilactobacillus_curvatus_ELA214002__testmultiplegenomes.RAST.CDS.751 or Latilactobacillus_curvatus_ELA214002__testmultiplegenomes.RAST.CDS.125 or Latilactobacillus_curvatus_ELA214002__testmultiplegenomes.RAST.CDS.869) or (Latilactobacillus_curvatus_ELA214002__testmultiplegenomes.RAST.CDS.125 or Latilactobacillus_curvatus_ELA214002__testmultiplegenomes.RAST.CDS.869)

2. ATP:4-amino-2-methyl-5-phosphomethylpyrimidine phosphotransferase (rxn03108_c0), EC 2.7.4.7
   ATP + H+ + 4-Amino-5-phosphomethyl-2-methylpyrimidine => ADP + 4-Amino-2-methyl-5-diphosphomethylpyrimidine  (cytosol_0)
   Genes: Latilactobacillus_curvatus_ELA214002__testmultiplegenomes.RAST.CDS.125 or Latilactobacillus_curvatus_ELA214002__testmultiplegenomes.RAST.CDS.869 or Latilactobacillus_curvatus_ELA214002__testmultiplegenomes.RAST.CDS.751

3. 2 methyl 4 amino 5 hydroxymethylpyrimidine diphosphate 4 methyl 5 2 phosphoethyl thiazole 2 methyl 4 aminopyridine 5 methenyltransferase (rxn02305_c0), EC 2.5.1.3
   4-Methyl-5--2-phosphoethyl-thiazole + 4-Amino-2-methyl-5-diphosphomethylpyrimidine => PPi + Thiamine phosphate  (cytosol_0)
   Genes: Latilactobacillus_curvatus_ELA214002__testmultiplegenomes.RAST.CDS.871

4. thiamine phosphate diphosphorylase (rxn23042_c0), EC 2.5.1.3
   2 H+ + 4-Amino-2-methyl-5-diphosphomethylpyrimidine + 2-(2-Carboxy-4-methylthiazol-5-yl)ethyl phosphate => CO2 + PPi + Thiamine phosphate  (cytosol_0)
   Genes: Latilactobacillus_curvatus_ELA214002__testmultiplegenomes.RAST.CDS.871

5. ATP thiamine diphosphotransferase (rxn00440_c0), EC 2.7.6.2
   ATP + Thiamin => AMP + TPP + H+  (cytosol_0)
   Genes: Latilactobacillus_curvatus_ELA214002__testmultiplegenomes.RAST.CDS.491

6. ATP:4-methyl-5-(2-hydroxyethyl)-thiazole 2-phosphotransferase (rxn03075_c0), EC 2.7.1.50
   ATP + 4-Methyl-5--2-hydroxyethyl-thiazole => ADP + H+ + 4-Methyl-5--2-phosphoethyl-thiazole  (cytosol_0)
   Genes: Latilactobacillus_curvatus_ELA214002__testmultiplegenomes.RAST.CDS.868

Genes: Latilactobacillus_curvatus_ELA214002__testmultiplegenomes.RAST.CDS.871, Latilactobacillus_curvatus_ELA214002__testmultiplegenomes.RAST.CDS.751, Latilactobacillus_curvatus_ELA214002__testmultiplegenomes.RAST.CDS.125, Latilactobacillus_curvatus_ELA214002__testmultiplegenomes.RAST.CDS.869, Latilactobacillus_curvatus_ELA214002__testmultiplegenomes.RAST.CDS.491, Latilactobacillus_curvatus_ELA214002__testmultiplegenomes.RAST.CDS.868